A KEGG organism pathway
Organism: Brucella abortus S19 (Prokaryotes > Bacteria > Alphaproteobacteria > Brucella)
Derived from the reference map by orthology, which does not show that the pathway is active here.

[Reaction sequence 1 (genes listed for only part of it)]
1. UDP-N-acetyl-alpha-D-glucosamine => UDP-3-O-(3-hydroxytetradecanoyl)-N-acetylglucosamine. (3R)-3-Hydroxytetradecanoyl-[acyl-carrier protein] + UDP-N-acetyl-alpha-D-glucosamine <=> Acyl-carrier protein + UDP-3-O-(3-hydroxytetradecanoyl)-N-acetylglucosamine (R04567, EC 2.3.1.129). Catalysed by UDP-N-acetylglucosamine acyltransferase: BAbS19_I10910.
2. UDP-3-O-(3-hydroxytetradecanoyl)-N-acetylglucosamine => UDP-3-O-(3-hydroxytetradecanoyl)-D-glucosamine. UDP-3-O-(3-hydroxytetradecanoyl)-N-acetylglucosamine + H2O <=> UDP-3-O-(3-hydroxytetradecanoyl)-D-glucosamine + Acetate (R04587, EC 3.5.1.108). Catalysed by UDP-3-O-[3-hydroxymyristoyl] N-acetylglucosamine deacetylase: BAbS19_I13490.
3. UDP-3-O-(3-hydroxytetradecanoyl)-D-glucosamine => UDP-2,3-bis(3-hydroxytetradecanoyl)glucosamine. UDP-3-O-(3-hydroxytetradecanoyl)-D-glucosamine + (3R)-3-Hydroxytetradecanoyl-[acyl-carrier protein] <=> UDP-2,3-bis(3-hydroxytetradecanoyl)glucosamine + Acyl-carrier protein (R04550, EC 2.3.1.191). Catalysed by UDP-3-O-[3-hydroxymyristoyl] glucosamine N-acyltransferase: BAbS19_I10930.
4. UDP-2,3-bis(3-hydroxytetradecanoyl)glucosamine => Lipid X. UDP-2,3-bis(3-hydroxytetradecanoyl)glucosamine + H2O <=> UMP + Lipid X (R04549, EC 3.6.1.54). Catalysed by UDP-2,3-diacylglucosamine hydrolase: BAbS19_I10900.
5. UDP-2,3-bis(3-hydroxytetradecanoyl)glucosamine + Lipid X => Lipid A disaccharide. UDP-2,3-bis(3-hydroxytetradecanoyl)glucosamine + Lipid X <=> UDP + Lipid A disaccharide (R04606, EC 2.4.1.182). Catalysed by lipid-A-disaccharide synthase: BAbS19_I10890.
6. Lipid A disaccharide => 2,3,2'3'-Tetrakis(3-hydroxytetradecanoyl)-D-glucosaminyl-1,6-beta-D-glucosamine 1,4'-bisphosphate. ATP + Lipid A disaccharide <=> ADP + 2,3,2'3'-Tetrakis(3-hydroxytetradecanoyl)-D-glucosaminyl-1,6-beta-D-glucosamine 1,4'-bisphosphate (R04657, EC 2.7.1.130). Catalysed by tetraacyldisaccharide 4'-kinase: BAbS19_II02000.
7. 2,3,2'3'-Tetrakis(3-hydroxytetradecanoyl)-D-glucosaminyl-1,6-beta-D-glucosamine 1,4'-bisphosphate => 3-Deoxy-D-manno-octulosonyl-lipid IV(A). 2,3,2'3'-Tetrakis(3-hydroxytetradecanoyl)-D-glucosaminyl-1,6-beta-D-glucosamine 1,4'-bisphosphate + CMP-3-deoxy-D-manno-octulosonate <=> 3-Deoxy-D-manno-octulosonyl-lipid IV(A) + CMP (R04658, EC 2.4.99.12). Catalysed by 3-deoxy-D-manno-octulosonic-acid transferase: BAbS19_II01990.
8. 3-Deoxy-D-manno-octulosonyl-lipid IV(A) => KDO2-lipid IVA. 3-Deoxy-D-manno-octulosonyl-lipid IV(A) + CMP-3-deoxy-D-manno-octulosonate <=> KDO2-lipid IVA + CMP (R05074, EC 2.4.99.13). Catalysed by 3-deoxy-D-manno-octulosonic-acid transferase: BAbS19_II01990.
9. KDO2-lipid IVA => Lauroyl-KDO2-lipid IV(A). Reaction R05146. No gene is listed for this step.
10. Lauroyl-KDO2-lipid IV(A) => KDO2-lipid A. Reaction R05075. No gene is listed for this step.

[Further reactions]
1-Dephospho-KDO2-lipid A => 1-PEtN-KDO2-lipid A. Phosphatidylethanolamine + 1-Dephospho-KDO2-lipid A <=> Diacylglycerol + 1-PEtN-KDO2-lipid A (R12202, EC 2.7.8.43). Catalysed by lipid A ethanolaminephosphotransferase: BAbS19_I18270, BAbS19_I18280.
KDO2-lipid A => KDO2-lipid A 1-(2-aminoethyl diphosphate). Phosphatidylethanolamine + KDO2-lipid A <=> Diacylglycerol + KDO2-lipid A 1-(2-aminoethyl diphosphate) (R11555, EC 2.7.8.43). Catalysed by lipid A ethanolaminephosphotransferase: BAbS19_I18270, BAbS19_I18280.
KDO2-lipid A 1-(2-aminoethyl diphosphate) => KDO2-lipid A 1,4'-bis(2-aminoethyl diphosphate). Phosphatidylethanolamine + KDO2-lipid A 1-(2-aminoethyl diphosphate) <=> Diacylglycerol + KDO2-lipid A 1,4'-bis(2-aminoethyl diphosphate) (R11557, EC 2.7.8.43). Catalysed by lipid A ethanolaminephosphotransferase: BAbS19_I18270, BAbS19_I18280.
3-Deoxy-D-manno-octulosonyl-lipid IV(A) + CMP-3-deoxy-D-manno-octulosonate <=> Di[3-deoxy-D-manno-octulosonyl]-lipid IV(A) + CMP (R06285, EC 2.4.99.13). Catalysed by 3-deoxy-D-manno-octulosonic-acid transferase: BAbS19_II01990.

[Other genes on the map]
BAbS19_I08110: Bacterial lipid

This pathway is Lipopolysaccharide biosynthesis - Brucella abortus S19.
KEGG pathway bmc00540
Class: Metabolism > Glycan biosynthesis and metabolism
